Gut microbiome atlas model msp_0178: Pentose and glucuronate interconversions
Organism: Ruminococcus sp. A254.MGS-254 & CAG:254 (metagenomic species pangenome msp_0178)
8 reactions.
The model file names no subsystems; reactions are grouped by the subsystem or pathway that their identifiers have in BiGG, VMH, KEGG or MetaCyc, so a group may be only a fragment of its pathway.

reaction | equation | compartment | EC | gene rule | PMID
rxn00196: 2,5-dioxopentanoate:NADP+ 5-oxidoreductase | H2O + NADP + 2,5-Dioxopentanoate => NADPH + 2-Oxoglutarate + 2 H+ | cytosol | 1.2.1.26 | - | -
rxn00211: UDPglucose:NAD+ oxidoreductase | H2O + 2 NAD + UDP-glucose => 2 NADH + 3 H+ + UDPglucuronate | cytosol | 1.1.1.22 | - | -
rxn01044: D-Xylose ketol-isomerase | Xylose <=> D-Lyxulose | cytosol | 5.3.1.5 | - | -
rxn01199: ATP:D-xylulose 5-phosphotransferase | ATP + D-Lyxulose => ADP + D-Xylulose5-phosphate | cytosol | 2.7.1.17 | - | -
rxn01122: D-Altronate hydro-lyase | D-Altronate => H2O + 2-keto-3-deoxygluconate | cytosol | 4.2.1.7 | - | -
rxn01290: L-Arabitol:NAD+ 1-oxidoreductase | NADH + H+ + L-Arabinose => NAD + L-Lyxitol | cytosol | 1.1.1.21 | - | -
rxn01291: L-Arabitol:NADP+ 1-oxidoreductase | NADPH + H+ + L-Arabinose => NADP + L-Lyxitol | cytosol | 1.1.1.21 | - | -
rxn01857: D-Altronate:NAD+ 3-oxidoreductase | NAD + D-Altronate <=> NADH + H+ + D-Tagaturonate | cytosol | 1.1.1.58 | - | -